pseudo reaction in Arabidopsis thaliana
Subsystem of Model Exported from COBRA Toolbox (emilpaulitz/PCM), a genome-scale metabolic model of Arabidopsis thaliana. It holds 16 reactions.

reaction | equation | compartment | EC | gene rule | PMID
PigmentPool: PigmentPool (biomass) | 0.1305 beta-Carotene + [PR010401] Chlorophyll_a + 0.3212 [PR010401] Chlorophyll_b + 0.0112 Zeaxanthin + 0.0112 Antheraxanthin + 0.1497 Lutein + 0.0596 neoxanthin + 0.0112 Violaxanthin + 0.306794 prot_standard → Pigments | chloroplast | - | - | -
BiomassRxn: BiomassRxn (biomass) | 5 H2O, water + 10 Adenosine 5-triphosphate + 6 NADPH + 2.5 O2, oxygen + Glucose + 5 H+, proton + Lipid + NAD+ + Secondary metabolites and precursors prod. in chloroplast + Pigments + Proteins + 0.306794 prot_standard + Starch, X+5 glucose units → 5 NADP+ + 10 Adenosine 5-diphosphate + 10 Orthophosphate | chloroplast | - | - | -
ProteinPool: ProteinPool (biomass) | 0.301 L-Alanyl-tRNA + 0.225 L-Lysyl-tRNA + 0.377 L-Leucyl-tRNA + 0.262 L-Arginyl-tRNA(Arg) + 0.147 Glutaminyl-tRNA + 0.267 Glycyl-tRNA(Gly) + 0.094 L-Methionyl-tRNA + 0.341 L-Seryl-tRNA(Ser) + 0.257 L-Valyl-tRNA(Val) + 0.122 L-Prolyl-tRNA(Pro) + 0.105 L-Tyrosyl-tRNA(Tyr) + 0.209 L-Aspartyl-tRNA(Asp) + 0.252 L-Glutamyl-tRNA(Glu) + 0.094 L-Histidyl-tRNA(His) + 0.192 L-Threonyl-tRNA(Thr) + 0.073 L-Cysteinyl-tRNA(Cys) + 0.194 L-Isoleucyl-tRNA(Ile) + 0.162 L-Asparaginyl-tRNA(Asn) + 0.156 L-Phenylalanyl-tRNA(Phe) + 0.502 L-Tryptophanyl-tRNA(Trp) + 0.306794 prot_standard → 0.105 tRNA(Tyr) + 0.301 tRNA(Ala) + 0.262 tRNA(Arg) + 0.162 tRNA(Asn) + 0.209 tRNA(Asp) + 0.073 tRNA(Cys) + 0.147 tRNA(Gln) + 0.267 tRNA(Gly) + 0.094 tRNA(His) + 0.194 tRNA(Ile) + 0.377 tRNA(Leu) + 0.225 tRNA(Lys) + 0.094 tRNA(Met) + 0.156 tRNA(Phe) + 0.122 tRNA(Pro) + 0.341 tRNA(Ser) + 0.192 tRNA(Thr) + 0.502 tRNA(Trp) + 0.257 tRNA(Val) + Proteins + 0.252 tRNA(Glu) | chloroplast | - | - | -
R00087: ATP pyrophosphohydrolase | H2O, water + Adenosine 5-triphosphate + 0.306794 prot_standard → Adenosine 5-monophosphate + Diphosphate, Pyrophosphate + H+, proton | chloroplast | - | - | -
R00112: NADPH:NAD+ oxidoreductase | NADPH + NAD+ + 0.306794 prot_standard → NADH + NADP+ | chloroplast | - | - | -
R00112_REV: NADPH:NAD+ oxidoreductase (reversible) | NADH + NADP+ + 0.306794 prot_standard → NADPH + NAD+ | chloroplast | - | - | -
glc_a_conv_h: Convert general glucose to alpha-glucose | Glucose + 0.306794 prot_standard → alpha-D-Glucose | chloroplast | - | - | -
glc_b_conv_h: Convert general glucose to beta-glucose | Glucose + 0.306794 prot_standard → beta-D-Glucose | chloroplast | - | - | -
precursorPool: precursorPool (biomass) | 0.1 FAD; Flavin adenine dinucleotide [chloroplast] + 0.1 Glutathione [chloroplast] + 0.1 FMN; Riboflavin-5-phosphate [chloroplast] + 0.1 5,6,7,8-Tetrahydrofolate [chloroplast] + 0.1 Riboflavin [cytosol] + 0.1 Geranyl_diphosphate [chloroplast] + 0.1 Geranylgeranyl_diphosphate [chloroplast] + 0.1 4-Aminobenzoate; p-ABA [cytosol] + 0.1 Isochorismate [cytosol] + 0.1 Phylloquinone [chloroplast] + 0.1 Tetrahydropteroyltri-L-glutamate [chloroplast] + 0.1 Strigol [cytosol] + 0.1 Plastoquinone-9 [chloroplast] + 0.1 Xanthoxin [cytosol] + 0.1 trans-Zeatin riboside [cytosol] + 0.1 Isoprene [chloroplast] + 0.306794 prot_standard [chloroplast] → Secondary metabolites and precursors prod. in chloroplast [chloroplast] | several | - | - | -
precursorPool_REV: precursorPool (biomass) (reversible) | Secondary metabolites and precursors prod. in chloroplast [chloroplast] + 0.306794 prot_standard [chloroplast] → 0.1 FAD; Flavin adenine dinucleotide [chloroplast] + 0.1 Glutathione [chloroplast] + 0.1 FMN; Riboflavin-5-phosphate [chloroplast] + 0.1 5,6,7,8-Tetrahydrofolate [chloroplast] + 0.1 Riboflavin [cytosol] + 0.1 Geranyl_diphosphate [chloroplast] + 0.1 Geranylgeranyl_diphosphate [chloroplast] + 0.1 4-Aminobenzoate; p-ABA [cytosol] + 0.1 Isochorismate [cytosol] + 0.1 Phylloquinone [chloroplast] + 0.1 Tetrahydropteroyltri-L-glutamate [chloroplast] + 0.1 Strigol [cytosol] + 0.1 Plastoquinone-9 [chloroplast] + 0.1 Xanthoxin [cytosol] + 0.1 trans-Zeatin riboside [cytosol] + 0.1 Isoprene [chloroplast] | several | - | - | -
t_ExMg: Magnesium Exchange | Magnesium_cation [cytosol] → Magnesium_cation [chloroplast] | several | - | - | -
t_ExMg_REV: Magnesium Exchange (reversible) | Magnesium_cation [chloroplast] → Magnesium_cation [cytosol] | several | - | - | -
Boundary reactions, chloroplast, leaves the system: H2O, water; H+, proton; beta-Ionone; (2E,4E,6E)-7-Hydroxy-4-methylhepta-2,4,6-trienal.